Rpom_05 (C-CoMP-STC/rpom-fba): ['PWY-7200', 'PWY-7199']
Organism: an organism or community that the file does not name
11 reactions and 1 gene.

reaction | equation | compartment | EC | gene rule | PMID
DEOXYCYTIDINE-KINASE-RXN-DEOXYCYTIDINE/CTP//DCMP/CDP/PROTON.35. | CTP + 2'-deoxycytidine -> CDP + dCMP + H+ | cytosol | - | - | -
DEOXYCYTIDINE-KINASE-RXN-DEOXYCYTIDINE/DATP//DCMP/DADP/PROTON.37. | dATP + 2'-deoxycytidine -> dADP + dCMP + H+ | cytosol | - | - | -
DEOXYCYTIDINE-KINASE-RXN-DEOXYCYTIDINE/DCTP//DCMP/DCDP/PROTON.37. | dCTP + 2'-deoxycytidine -> dCDP + dCMP + H+ | cytosol | - | - | -
DEOXYCYTIDINE-KINASE-RXN-DEOXYCYTIDINE/DITP//DCMP/CPD0-2231/PROTON.42. | dITP + 2'-deoxycytidine -> dIDP + dCMP + H+ | cytosol | - | - | -
DEOXYCYTIDINE-KINASE-RXN-DEOXYCYTIDINE/DUTP//DCMP/DUDP/PROTON.37. | 2'-deoxycytidine + dUTP -> dUDP + dCMP + H+ | cytosol | - | - | -
DEOXYCYTIDINE-KINASE-RXN-DEOXYCYTIDINE/GTP//DCMP/GDP/PROTON.35. | 2'-deoxycytidine + GTP -> dCMP + GDP + H+ | cytosol | - | - | -
DEOXYCYTIDINE-KINASE-RXN-DEOXYCYTIDINE/ITP//DCMP/IDP/PROTON.35. | 2'-deoxycytidine + ITP -> dCMP + IDP + H+ | cytosol | - | - | -
DEOXYCYTIDINE-KINASE-RXN-DEOXYCYTIDINE/TTP//DCMP/TDP/PROTON.35. | 2'-deoxycytidine + dTTP -> dTDP + dCMP + H+ | cytosol | - | - | -
DEOXYCYTIDINE-KINASE-RXN-DEOXYCYTIDINE/UTP//DCMP/UDP/PROTON.35. | 2'-deoxycytidine + UTP -> UDP + dCMP + H+ | cytosol | - | - | -
DURIDKI-RXN: ATP:deoxyuridine 5'-phosphotransferase | ATP + 2'-deoxyuridine -> dUMP + ADP + H+ | cytosol | 2.7.1.145, 2.7.1.21 | SPO0914 | -
THYKI-RXN: ATP:thymidine 5'-phosphotransferase | thymidine + ATP -> ADP + H+ + dTMP | cytosol | 2.7.1.145, 2.7.1.21 | SPO0914 | -